Path2Models BMID000000140563: Biosynthesis of ansamycins
Organism: Kineococcus radiotolerans (strain ATCC BAA-149 / DSM 14245 / SRS30216)
1 reaction and 1 gene.
The model assigns no subsystems; reactions are grouped by the KEGG pathway of their KEGG reaction, so a group may be only a fragment of its pathway. Arrows are two-way because the pipeline did not curate directions.

1. sedoheptulose-7-phosphate:D-glyceraldehyde-3-phosphate glycolaldehydetransferase (MNXR60191_i), EC 2.2.1.-, 2.2.1.1
   sedoheptulose 7-phosphate(2-) + 1-deoxy-1-imino-D-erythrose 4-phosphate ⇌ 3-amino-3-deoxy-D-fructose 6-phosphate + D-ribose 5-phosphate  (intracellular)
   Genes: Krad_2922